One subsystem of KBase model GCF_001483385.1, a genome-scale metabolic model of Tenacibaculum dicentrarchi: 10 reactions and 5 genes.
The model file names no subsystems; reactions are grouped by the subsystem or pathway that their identifiers have in BiGG, VMH, KEGG or MetaCyc, so a group may be only a fragment of its pathway.

1. (R)-Mevalonate:NADP+ oxidoreductase (CoA acylating), EC 1.1.1.34
   2 NADPH + 2 H+ + HMG-CoA -> 2 NADP + CoA + Mevalonic acid  (cytosol)

2. ATP:(R)-mevalonate 5-phosphotransferase, EC 2.7.1.36
   ATP + Mevalonic acid <-> ADP + H+ + 5-phosphomevalonate  (cytosol)
   Genes: AUW17_RS10755

3. ATP:(R)-5-phosphomevalonate phosphotransferase, EC 2.7.4.2
   ATP + H+ + 5-phosphomevalonate -> ADP + 5-diphosphomevalonate  (cytosol)

4. ATP:(R)-5-diphosphomevalonate carboxy-lyase (adding ATP; isopentenyl-diphosphate-forming), EC 4.1.1.33
   ATP + 5-diphosphomevalonate -> ADP + Phosphate + CO2 + Isopentenyldiphosphate  (cytosol)
   Genes: AUW17_RS10745

5. trans,trans-Farnesyl-diphosphate:isopentenyl-diphosphate farnesyltranstransferase, EC 2.5.1.29
   Isopentenyldiphosphate + Farnesyldiphosphate -> PPi + H+ + Geranylgeranyl diphosphate  (cytosol)
   Genes: AUW17_RS10865

6. Isopentenyl-diphosphate delta3-delta2-isomerase, EC 5.3.3.2
   Isopentenyldiphosphate <-> DMAPP  (cytosol)
   Genes: AUW17_RS03855

7. Dimethylallyl-diphosphate:isopentenyl-diphosphate, EC 2.5.1.1
   Isopentenyldiphosphate + DMAPP -> PPi + H+ + Geranyldiphosphate  (cytosol)
   Genes: AUW17_RS10865

8. Geranyl-diphosphate:isopentenyl-diphosphate geranyltrans-transferase, EC 2.5.1.10
   Isopentenyldiphosphate + Geranyldiphosphate -> PPi + H+ + Farnesyldiphosphate  (cytosol)
   Genes: AUW17_RS10865

9. Undecaprenyl diphosphate synthase, EC 2.5.1.31
   8 Isopentenyldiphosphate + Farnesyldiphosphate <-> 8 PPi + 8 H+ + Bactoprenyl diphosphate  (cytosol)
   Genes: AUW17_RS02030

10. (2E,6E)-farnesyl-diphosphate:isopentenyl-diphosphate farnesyltranstransferase (adding 3 isopentenyl units), EC 2.5.1.83
   3 Isopentenyldiphosphate + Farnesyldiphosphate -> 3 PPi + 3 H+ + all-trans-Hexaprenyl diphosphate  (cytosol)

Genes: AUW17_RS10865, AUW17_RS03855, AUW17_RS10745, AUW17_RS10755, AUW17_RS02030

Subsystem: Terpenoid backbone biosynthesis